Reactions with no subsystem in Saccharomyces cerevisiae S288C (part 99 of 121)
Subsystem of pcSecYeast_NG (edkerk/pcSecYeastSpecies), a genome-scale metabolic model of Saccharomyces cerevisiae S288C. It holds 21536 reactions and 874 genes.

19218. r_YMR205C_peptide_translation
   3842 H2O + 1921 ATP + 1921 GTP + 99 Ala-tRNA(Ala) + 52 Arg-tRNA(Arg) + 43 Asn-tRNA(Asn) + 50 Asp-tRNA(Asp) + 11 Cys-tRNA(Cys) + 27 Gln-tRNA(Gln) + 60 Glu-tRNA(Glu) + 70 Gly-tRNA(Gly) + 19 His-tRNA(His) + 56 Ile-tRNA(Ile) + 77 Leu-tRNA(Leu) + 50 Lys-tRNA(Lys) + 25 Met-tRNA(Met) + 26 Phe-tRNA(Phe) + 42 Pro-tRNA(Pro) + 77 Ser-tRNA(Ser) + 64 Thr-tRNA(Thr) + 10 Trp-tRNA(Trp) + 34 Tyr-tRNA(Tyr) + 68 Val-tRNA(Val) => 3842 H+ + 3842 phosphate + 1921 ADP + 1921 GDP + 99 tRNA(Ala) + 52 tRNA(Arg) + 43 tRNA(Asn) + 50 tRNA(Asp) + 11 tRNA(Cys) + 27 tRNA(Gln) + 60 tRNA(Glu) + 70 tRNA(Gly) + 19 tRNA(His) + 56 tRNA(Ile) + 77 tRNA(Leu) + 50 tRNA(Lys) + 25 tRNA(Met) + 26 tRNA(Phe) + 42 tRNA(Pro) + 77 tRNA(Ser) + 64 tRNA(Thr) + 10 tRNA(Trp) + 34 tRNA(Tyr) + 68 tRNA(Val) + YMR205C_peptide  (cytoplasm)

19219. r_YMR207C_peptide_translation
   8498 H2O + 4249 ATP + 4249 GTP + 109 Ala-tRNA(Ala) + 119 Arg-tRNA(Arg) + 117 Asn-tRNA(Asn) + 118 Asp-tRNA(Asp) + 21 Cys-tRNA(Cys) + 74 Gln-tRNA(Gln) + 149 Glu-tRNA(Glu) + 125 Gly-tRNA(Gly) + 43 His-tRNA(His) + 178 Ile-tRNA(Ile) + 209 Leu-tRNA(Leu) + 155 Lys-tRNA(Lys) + 45 Met-tRNA(Met) + 85 Phe-tRNA(Phe) + 92 Pro-tRNA(Pro) + 159 Ser-tRNA(Ser) + 94 Thr-tRNA(Thr) + 25 Trp-tRNA(Trp) + 81 Tyr-tRNA(Tyr) + 126 Val-tRNA(Val) => 8498 H+ + 8498 phosphate + 4249 ADP + 4249 GDP + 109 tRNA(Ala) + 119 tRNA(Arg) + 117 tRNA(Asn) + 118 tRNA(Asp) + 21 tRNA(Cys) + 74 tRNA(Gln) + 149 tRNA(Glu) + 125 tRNA(Gly) + 43 tRNA(His) + 178 tRNA(Ile) + 209 tRNA(Leu) + 155 tRNA(Lys) + 45 tRNA(Met) + 85 tRNA(Phe) + 92 tRNA(Pro) + 159 tRNA(Ser) + 94 tRNA(Thr) + 25 tRNA(Trp) + 81 tRNA(Tyr) + 126 tRNA(Val) + YMR207C_peptide  (cytoplasm)

19220. r_YMR208W_peptide_translation
   1778 H2O + 889 ATP + 889 GTP + 31 Ala-tRNA(Ala) + 9 Arg-tRNA(Arg) + 24 Asn-tRNA(Asn) + 27 Asp-tRNA(Asp) + 9 Cys-tRNA(Cys) + 15 Gln-tRNA(Gln) + 24 Glu-tRNA(Glu) + 30 Gly-tRNA(Gly) + 10 His-tRNA(His) + 30 Ile-tRNA(Ile) + 61 Leu-tRNA(Leu) + 30 Lys-tRNA(Lys) + 8 Met-tRNA(Met) + 21 Phe-tRNA(Phe) + 17 Pro-tRNA(Pro) + 38 Ser-tRNA(Ser) + 29 Thr-tRNA(Thr) + 3 Trp-tRNA(Trp) + 9 Tyr-tRNA(Tyr) + 19 Val-tRNA(Val) => 1778 H+ + 1778 phosphate + 889 ADP + 889 GDP + 31 tRNA(Ala) + 9 tRNA(Arg) + 24 tRNA(Asn) + 27 tRNA(Asp) + 9 tRNA(Cys) + 15 tRNA(Gln) + 24 tRNA(Glu) + 30 tRNA(Gly) + 10 tRNA(His) + 30 tRNA(Ile) + 61 tRNA(Leu) + 30 tRNA(Lys) + 8 tRNA(Met) + 21 tRNA(Phe) + 17 tRNA(Pro) + 38 tRNA(Ser) + 29 tRNA(Thr) + 3 tRNA(Trp) + 9 tRNA(Tyr) + 19 tRNA(Val) + YMR208W_peptide  (cytoplasm)

19221. r_YMR210W_peptide_translation
   1802 H2O + 901 ATP + 901 GTP + 21 Ala-tRNA(Ala) + 29 Arg-tRNA(Arg) + 28 Asn-tRNA(Asn) + 27 Asp-tRNA(Asp) + 7 Cys-tRNA(Cys) + 8 Gln-tRNA(Gln) + 27 Glu-tRNA(Glu) + 30 Gly-tRNA(Gly) + 12 His-tRNA(His) + 29 Ile-tRNA(Ile) + 39 Leu-tRNA(Leu) + 30 Lys-tRNA(Lys) + 10 Met-tRNA(Met) + 22 Phe-tRNA(Phe) + 28 Pro-tRNA(Pro) + 25 Ser-tRNA(Ser) + 28 Thr-tRNA(Thr) + 3 Trp-tRNA(Trp) + 25 Tyr-tRNA(Tyr) + 22 Val-tRNA(Val) => 1802 H+ + 1802 phosphate + 901 ADP + 901 GDP + 21 tRNA(Ala) + 29 tRNA(Arg) + 28 tRNA(Asn) + 27 tRNA(Asp) + 7 tRNA(Cys) + 8 tRNA(Gln) + 27 tRNA(Glu) + 30 tRNA(Gly) + 12 tRNA(His) + 29 tRNA(Ile) + 39 tRNA(Leu) + 30 tRNA(Lys) + 10 tRNA(Met) + 22 tRNA(Phe) + 28 tRNA(Pro) + 25 tRNA(Ser) + 28 tRNA(Thr) + 3 tRNA(Trp) + 25 tRNA(Tyr) + 22 tRNA(Val) + YMR210W_peptide  (cytoplasm)

19222. r_YMR217W_peptide_translation
   2106 H2O + 1053 ATP + 1053 GTP + 32 Ala-tRNA(Ala) + 20 Arg-tRNA(Arg) + 21 Asn-tRNA(Asn) + 29 Asp-tRNA(Asp) + 5 Cys-tRNA(Cys) + 16 Gln-tRNA(Gln) + 38 Glu-tRNA(Glu) + 43 Gly-tRNA(Gly) + 17 His-tRNA(His) + 42 Ile-tRNA(Ile) + 46 Leu-tRNA(Leu) + 38 Lys-tRNA(Lys) + 13 Met-tRNA(Met) + 21 Phe-tRNA(Phe) + 24 Pro-tRNA(Pro) + 26 Ser-tRNA(Ser) + 32 Thr-tRNA(Thr) + 7 Trp-tRNA(Trp) + 14 Tyr-tRNA(Tyr) + 42 Val-tRNA(Val) => 2106 H+ + 2106 phosphate + 1053 ADP + 1053 GDP + 32 tRNA(Ala) + 20 tRNA(Arg) + 21 tRNA(Asn) + 29 tRNA(Asp) + 5 tRNA(Cys) + 16 tRNA(Gln) + 38 tRNA(Glu) + 43 tRNA(Gly) + 17 tRNA(His) + 42 tRNA(Ile) + 46 tRNA(Leu) + 38 tRNA(Lys) + 13 tRNA(Met) + 21 tRNA(Phe) + 24 tRNA(Pro) + 26 tRNA(Ser) + 32 tRNA(Thr) + 7 tRNA(Trp) + 14 tRNA(Tyr) + 42 tRNA(Val) + YMR217W_peptide  (cytoplasm)

19223. r_YMR220W_peptide_translation
   1810 H2O + 905 ATP + 905 GTP + 33 Ala-tRNA(Ala) + 22 Arg-tRNA(Arg) + 17 Asn-tRNA(Asn) + 36 Asp-tRNA(Asp) + 6 Cys-tRNA(Cys) + 15 Gln-tRNA(Gln) + 25 Glu-tRNA(Glu) + 30 Gly-tRNA(Gly) + 15 His-tRNA(His) + 25 Ile-tRNA(Ile) + 38 Leu-tRNA(Leu) + 31 Lys-tRNA(Lys) + 7 Met-tRNA(Met) + 19 Phe-tRNA(Phe) + 17 Pro-tRNA(Pro) + 38 Ser-tRNA(Ser) + 23 Thr-tRNA(Thr) + 6 Trp-tRNA(Trp) + 17 Tyr-tRNA(Tyr) + 32 Val-tRNA(Val) => 1810 H+ + 1810 phosphate + 905 ADP + 905 GDP + 33 tRNA(Ala) + 22 tRNA(Arg) + 17 tRNA(Asn) + 36 tRNA(Asp) + 6 tRNA(Cys) + 15 tRNA(Gln) + 25 tRNA(Glu) + 30 tRNA(Gly) + 15 tRNA(His) + 25 tRNA(Ile) + 38 tRNA(Leu) + 31 tRNA(Lys) + 7 tRNA(Met) + 19 tRNA(Phe) + 17 tRNA(Pro) + 38 tRNA(Ser) + 23 tRNA(Thr) + 6 tRNA(Trp) + 17 tRNA(Tyr) + 32 tRNA(Val) + YMR220W_peptide  (cytoplasm)

19224. r_YMR226C_peptide_translation
   1074 H2O + 537 ATP + 537 GTP + 31 Ala-tRNA(Ala) + 12 Arg-tRNA(Arg) + 14 Asn-tRNA(Asn) + 17 Asp-tRNA(Asp) + Cys-tRNA(Cys) + 12 Gln-tRNA(Gln) + 16 Glu-tRNA(Glu) + 16 Gly-tRNA(Gly) + 3 His-tRNA(His) + 25 Ile-tRNA(Ile) + 24 Leu-tRNA(Leu) + 20 Lys-tRNA(Lys) + 4 Met-tRNA(Met) + 10 Phe-tRNA(Phe) + 9 Pro-tRNA(Pro) + 12 Ser-tRNA(Ser) + 19 Thr-tRNA(Thr) + 6 Tyr-tRNA(Tyr) + 17 Val-tRNA(Val) => 1074 H+ + 1074 phosphate + 537 ADP + 537 GDP + 31 tRNA(Ala) + 12 tRNA(Arg) + 14 tRNA(Asn) + 17 tRNA(Asp) + tRNA(Cys) + 12 tRNA(Gln) + 16 tRNA(Glu) + 16 tRNA(Gly) + 3 tRNA(His) + 25 tRNA(Ile) + 24 tRNA(Leu) + 20 tRNA(Lys) + 4 tRNA(Met) + 10 tRNA(Phe) + 9 tRNA(Pro) + 12 tRNA(Ser) + 19 tRNA(Thr) + 6 tRNA(Tyr) + 17 tRNA(Val) + YMR226C_peptide  (cytoplasm)

19225. r_YMR241W_peptide_translation
   1262 H2O + 631 ATP + 631 GTP + 23 Ala-tRNA(Ala) + 14 Arg-tRNA(Arg) + 18 Asn-tRNA(Asn) + 5 Asp-tRNA(Asp) + 3 Cys-tRNA(Cys) + 9 Gln-tRNA(Gln) + 16 Glu-tRNA(Glu) + 36 Gly-tRNA(Gly) + 3 His-tRNA(His) + 19 Ile-tRNA(Ile) + 24 Leu-tRNA(Leu) + 25 Lys-tRNA(Lys) + 10 Met-tRNA(Met) + 14 Phe-tRNA(Phe) + 11 Pro-tRNA(Pro) + 21 Ser-tRNA(Ser) + 24 Thr-tRNA(Thr) + 7 Trp-tRNA(Trp) + 8 Tyr-tRNA(Tyr) + 25 Val-tRNA(Val) => 1262 H+ + 1262 phosphate + 631 ADP + 631 GDP + 23 tRNA(Ala) + 14 tRNA(Arg) + 18 tRNA(Asn) + 5 tRNA(Asp) + 3 tRNA(Cys) + 9 tRNA(Gln) + 16 tRNA(Glu) + 36 tRNA(Gly) + 3 tRNA(His) + 19 tRNA(Ile) + 24 tRNA(Leu) + 25 tRNA(Lys) + 10 tRNA(Met) + 14 tRNA(Phe) + 11 tRNA(Pro) + 21 tRNA(Ser) + 24 tRNA(Thr) + 7 tRNA(Trp) + 8 tRNA(Tyr) + 25 tRNA(Val) + YMR241W_peptide  (cytoplasm)

19226. r_YMR243C_peptide_translation
   1774 H2O + 887 ATP + 887 GTP + 36 Ala-tRNA(Ala) + 18 Arg-tRNA(Arg) + 22 Asn-tRNA(Asn) + 26 Asp-tRNA(Asp) + 5 Cys-tRNA(Cys) + 13 Gln-tRNA(Gln) + 19 Glu-tRNA(Glu) + 27 Gly-tRNA(Gly) + 25 His-tRNA(His) + 45 Ile-tRNA(Ile) + 45 Leu-tRNA(Leu) + 12 Lys-tRNA(Lys) + 7 Met-tRNA(Met) + 16 Phe-tRNA(Phe) + 17 Pro-tRNA(Pro) + 51 Ser-tRNA(Ser) + 17 Thr-tRNA(Thr) + 5 Trp-tRNA(Trp) + 9 Tyr-tRNA(Tyr) + 28 Val-tRNA(Val) => 1774 H+ + 1774 phosphate + 887 ADP + 887 GDP + 36 tRNA(Ala) + 18 tRNA(Arg) + 22 tRNA(Asn) + 26 tRNA(Asp) + 5 tRNA(Cys) + 13 tRNA(Gln) + 19 tRNA(Glu) + 27 tRNA(Gly) + 25 tRNA(His) + 45 tRNA(Ile) + 45 tRNA(Leu) + 12 tRNA(Lys) + 7 tRNA(Met) + 16 tRNA(Phe) + 17 tRNA(Pro) + 51 tRNA(Ser) + 17 tRNA(Thr) + 5 tRNA(Trp) + 9 tRNA(Tyr) + 28 tRNA(Val) + YMR243C_peptide  (cytoplasm)

19227. r_YMR246W_peptide_translation
   2782 H2O + 1391 ATP + 1391 GTP + 47 Ala-tRNA(Ala) + 23 Arg-tRNA(Arg) + 32 Asn-tRNA(Asn) + 35 Asp-tRNA(Asp) + 12 Cys-tRNA(Cys) + 14 Gln-tRNA(Gln) + 53 Glu-tRNA(Glu) + 57 Gly-tRNA(Gly) + 14 His-tRNA(His) + 59 Ile-tRNA(Ile) + 58 Leu-tRNA(Leu) + 58 Lys-tRNA(Lys) + 15 Met-tRNA(Met) + 26 Phe-tRNA(Phe) + 32 Pro-tRNA(Pro) + 30 Ser-tRNA(Ser) + 44 Thr-tRNA(Thr) + 11 Trp-tRNA(Trp) + 25 Tyr-tRNA(Tyr) + 50 Val-tRNA(Val) => 2782 H+ + 2782 phosphate + 1391 ADP + 1391 GDP + 47 tRNA(Ala) + 23 tRNA(Arg) + 32 tRNA(Asn) + 35 tRNA(Asp) + 12 tRNA(Cys) + 14 tRNA(Gln) + 53 tRNA(Glu) + 57 tRNA(Gly) + 14 tRNA(His) + 59 tRNA(Ile) + 58 tRNA(Leu) + 58 tRNA(Lys) + 15 tRNA(Met) + 26 tRNA(Phe) + 32 tRNA(Pro) + 30 tRNA(Ser) + 44 tRNA(Thr) + 11 tRNA(Trp) + 25 tRNA(Tyr) + 50 tRNA(Val) + YMR246W_peptide  (cytoplasm)

19228. r_YMR250W_peptide_translation
   2346 H2O + 1173 ATP + 1173 GTP + 34 Ala-tRNA(Ala) + 23 Arg-tRNA(Arg) + 29 Asn-tRNA(Asn) + 29 Asp-tRNA(Asp) + 8 Cys-tRNA(Cys) + 22 Gln-tRNA(Gln) + 44 Glu-tRNA(Glu) + 38 Gly-tRNA(Gly) + 25 His-tRNA(His) + 30 Ile-tRNA(Ile) + 60 Leu-tRNA(Leu) + 39 Lys-tRNA(Lys) + 15 Met-tRNA(Met) + 26 Phe-tRNA(Phe) + 29 Pro-tRNA(Pro) + 48 Ser-tRNA(Ser) + 28 Thr-tRNA(Thr) + 9 Trp-tRNA(Trp) + 17 Tyr-tRNA(Tyr) + 33 Val-tRNA(Val) => 2346 H+ + 2346 phosphate + 1173 ADP + 1173 GDP + 34 tRNA(Ala) + 23 tRNA(Arg) + 29 tRNA(Asn) + 29 tRNA(Asp) + 8 tRNA(Cys) + 22 tRNA(Gln) + 44 tRNA(Glu) + 38 tRNA(Gly) + 25 tRNA(His) + 30 tRNA(Ile) + 60 tRNA(Leu) + 39 tRNA(Lys) + 15 tRNA(Met) + 26 tRNA(Phe) + 29 tRNA(Pro) + 48 tRNA(Ser) + 28 tRNA(Thr) + 9 tRNA(Trp) + 17 tRNA(Tyr) + 33 tRNA(Val) + YMR250W_peptide  (cytoplasm)

19229. r_YMR251W_peptide_translation
   1470 H2O + 735 ATP + 735 GTP + 23 Ala-tRNA(Ala) + 24 Arg-tRNA(Arg) + 20 Asn-tRNA(Asn) + 25 Asp-tRNA(Asp) + 5 Cys-tRNA(Cys) + 8 Gln-tRNA(Gln) + 23 Glu-tRNA(Glu) + 20 Gly-tRNA(Gly) + 11 His-tRNA(His) + 25 Ile-tRNA(Ile) + 28 Leu-tRNA(Leu) + 24 Lys-tRNA(Lys) + 3 Met-tRNA(Met) + 17 Phe-tRNA(Phe) + 20 Pro-tRNA(Pro) + 19 Ser-tRNA(Ser) + 23 Thr-tRNA(Thr) + 9 Trp-tRNA(Trp) + 20 Tyr-tRNA(Tyr) + 20 Val-tRNA(Val) => 1470 H+ + 1470 phosphate + 735 ADP + 735 GDP + 23 tRNA(Ala) + 24 tRNA(Arg) + 20 tRNA(Asn) + 25 tRNA(Asp) + 5 tRNA(Cys) + 8 tRNA(Gln) + 23 tRNA(Glu) + 20 tRNA(Gly) + 11 tRNA(His) + 25 tRNA(Ile) + 28 tRNA(Leu) + 24 tRNA(Lys) + 3 tRNA(Met) + 17 tRNA(Phe) + 20 tRNA(Pro) + 19 tRNA(Ser) + 23 tRNA(Thr) + 9 tRNA(Trp) + 20 tRNA(Tyr) + 20 tRNA(Val) + YMR251W_peptide  (cytoplasm)

19230. r_YMR256C_peptide_translation
   246 H2O + 123 ATP + 123 GTP + 8 Ala-tRNA(Ala) + 3 Arg-tRNA(Arg) + 2 Asn-tRNA(Asn) + 3 Gln-tRNA(Gln) + Gly-tRNA(Gly) + His-tRNA(His) + 6 Ile-tRNA(Ile) + 6 Leu-tRNA(Leu) + 6 Lys-tRNA(Lys) + 2 Met-tRNA(Met) + 3 Phe-tRNA(Phe) + 5 Pro-tRNA(Pro) + 3 Ser-tRNA(Ser) + 2 Thr-tRNA(Thr) + 2 Trp-tRNA(Trp) + 4 Tyr-tRNA(Tyr) + 4 Val-tRNA(Val) => 246 H+ + 246 phosphate + 123 ADP + 123 GDP + 8 tRNA(Ala) + 3 tRNA(Arg) + 2 tRNA(Asn) + 3 tRNA(Gln) + tRNA(Gly) + tRNA(His) + 6 tRNA(Ile) + 6 tRNA(Leu) + 6 tRNA(Lys) + 2 tRNA(Met) + 3 tRNA(Phe) + 5 tRNA(Pro) + 3 tRNA(Ser) + 2 tRNA(Thr) + 2 tRNA(Trp) + 4 tRNA(Tyr) + 4 tRNA(Val) + YMR256C_peptide  (cytoplasm)

19231. r_YMR261C_peptide_translation
   4222 H2O + 2111 ATP + 2111 GTP + 66 Ala-tRNA(Ala) + 43 Arg-tRNA(Arg) + 68 Asn-tRNA(Asn) + 57 Asp-tRNA(Asp) + 13 Cys-tRNA(Cys) + 40 Gln-tRNA(Gln) + 71 Glu-tRNA(Glu) + 40 Gly-tRNA(Gly) + 29 His-tRNA(His) + 68 Ile-tRNA(Ile) + 81 Leu-tRNA(Leu) + 67 Lys-tRNA(Lys) + 21 Met-tRNA(Met) + 50 Phe-tRNA(Phe) + 46 Pro-tRNA(Pro) + 122 Ser-tRNA(Ser) + 45 Thr-tRNA(Thr) + 13 Trp-tRNA(Trp) + 36 Tyr-tRNA(Tyr) + 79 Val-tRNA(Val) => 4222 H+ + 4222 phosphate + 2111 ADP + 2111 GDP + 66 tRNA(Ala) + 43 tRNA(Arg) + 68 tRNA(Asn) + 57 tRNA(Asp) + 13 tRNA(Cys) + 40 tRNA(Gln) + 71 tRNA(Glu) + 40 tRNA(Gly) + 29 tRNA(His) + 68 tRNA(Ile) + 81 tRNA(Leu) + 67 tRNA(Lys) + 21 tRNA(Met) + 50 tRNA(Phe) + 46 tRNA(Pro) + 122 tRNA(Ser) + 45 tRNA(Thr) + 13 tRNA(Trp) + 36 tRNA(Tyr) + 79 tRNA(Val) + YMR261C_peptide  (cytoplasm)

19232. r_YMR267W_peptide_translation
   1246 H2O + 623 ATP + 623 GTP + 8 Ala-tRNA(Ala) + 11 Arg-tRNA(Arg) + 22 Asn-tRNA(Asn) + 19 Asp-tRNA(Asp) + 4 Cys-tRNA(Cys) + 12 Gln-tRNA(Gln) + 21 Glu-tRNA(Glu) + 19 Gly-tRNA(Gly) + 8 His-tRNA(His) + 23 Ile-tRNA(Ile) + 30 Leu-tRNA(Leu) + 29 Lys-tRNA(Lys) + 5 Met-tRNA(Met) + 12 Phe-tRNA(Phe) + 16 Pro-tRNA(Pro) + 19 Ser-tRNA(Ser) + 17 Thr-tRNA(Thr) + 6 Trp-tRNA(Trp) + 11 Tyr-tRNA(Tyr) + 19 Val-tRNA(Val) => 1246 H+ + 1246 phosphate + 623 ADP + 623 GDP + 8 tRNA(Ala) + 11 tRNA(Arg) + 22 tRNA(Asn) + 19 tRNA(Asp) + 4 tRNA(Cys) + 12 tRNA(Gln) + 21 tRNA(Glu) + 19 tRNA(Gly) + 8 tRNA(His) + 23 tRNA(Ile) + 30 tRNA(Leu) + 29 tRNA(Lys) + 5 tRNA(Met) + 12 tRNA(Phe) + 16 tRNA(Pro) + 19 tRNA(Ser) + 17 tRNA(Thr) + 6 tRNA(Trp) + 11 tRNA(Tyr) + 19 tRNA(Val) + YMR267W_peptide  (cytoplasm)

19233. r_YMR271C_peptide_translation
   914 H2O + 457 ATP + 457 GTP + 21 Ala-tRNA(Ala) + 10 Arg-tRNA(Arg) + 9 Asn-tRNA(Asn) + 7 Asp-tRNA(Asp) + 3 Cys-tRNA(Cys) + 11 Gln-tRNA(Gln) + 15 Glu-tRNA(Glu) + 18 Gly-tRNA(Gly) + 2 His-tRNA(His) + 20 Ile-tRNA(Ile) + 20 Leu-tRNA(Leu) + 15 Lys-tRNA(Lys) + 4 Met-tRNA(Met) + 12 Phe-tRNA(Phe) + 6 Pro-tRNA(Pro) + 19 Ser-tRNA(Ser) + 11 Thr-tRNA(Thr) + 8 Tyr-tRNA(Tyr) + 17 Val-tRNA(Val) => 914 H+ + 914 phosphate + 457 ADP + 457 GDP + 21 tRNA(Ala) + 10 tRNA(Arg) + 9 tRNA(Asn) + 7 tRNA(Asp) + 3 tRNA(Cys) + 11 tRNA(Gln) + 15 tRNA(Glu) + 18 tRNA(Gly) + 2 tRNA(His) + 20 tRNA(Ile) + 20 tRNA(Leu) + 15 tRNA(Lys) + 4 tRNA(Met) + 12 tRNA(Phe) + 6 tRNA(Pro) + 19 tRNA(Ser) + 11 tRNA(Thr) + 8 tRNA(Tyr) + 17 tRNA(Val) + YMR271C_peptide  (cytoplasm)

19234. r_YMR272C_peptide_translation
   1542 H2O + 771 ATP + 771 GTP + 22 Ala-tRNA(Ala) + 10 Arg-tRNA(Arg) + 13 Asn-tRNA(Asn) + 24 Asp-tRNA(Asp) + 7 Cys-tRNA(Cys) + 7 Gln-tRNA(Gln) + 23 Glu-tRNA(Glu) + 20 Gly-tRNA(Gly) + 21 His-tRNA(His) + 12 Ile-tRNA(Ile) + 46 Leu-tRNA(Leu) + 27 Lys-tRNA(Lys) + 10 Met-tRNA(Met) + 29 Phe-tRNA(Phe) + 18 Pro-tRNA(Pro) + 18 Ser-tRNA(Ser) + 21 Thr-tRNA(Thr) + 9 Trp-tRNA(Trp) + 24 Tyr-tRNA(Tyr) + 24 Val-tRNA(Val) => 1542 H+ + 1542 phosphate + 771 ADP + 771 GDP + 22 tRNA(Ala) + 10 tRNA(Arg) + 13 tRNA(Asn) + 24 tRNA(Asp) + 7 tRNA(Cys) + 7 tRNA(Gln) + 23 tRNA(Glu) + 20 tRNA(Gly) + 21 tRNA(His) + 12 tRNA(Ile) + 46 tRNA(Leu) + 27 tRNA(Lys) + 10 tRNA(Met) + 29 tRNA(Phe) + 18 tRNA(Pro) + 18 tRNA(Ser) + 21 tRNA(Thr) + 9 tRNA(Trp) + 24 tRNA(Tyr) + 24 tRNA(Val) + YMR272C_peptide  (cytoplasm)

19235. r_YMR278W_peptide_translation
   2494 H2O + 1247 ATP + 1247 GTP + 38 Ala-tRNA(Ala) + 21 Arg-tRNA(Arg) + 32 Asn-tRNA(Asn) + 38 Asp-tRNA(Asp) + 6 Cys-tRNA(Cys) + 22 Gln-tRNA(Gln) + 43 Glu-tRNA(Glu) + 36 Gly-tRNA(Gly) + 19 His-tRNA(His) + 35 Ile-tRNA(Ile) + 50 Leu-tRNA(Leu) + 47 Lys-tRNA(Lys) + 18 Met-tRNA(Met) + 35 Phe-tRNA(Phe) + 35 Pro-tRNA(Pro) + 35 Ser-tRNA(Ser) + 30 Thr-tRNA(Thr) + 10 Trp-tRNA(Trp) + 28 Tyr-tRNA(Tyr) + 45 Val-tRNA(Val) => 2494 H+ + 2494 phosphate + 1247 ADP + 1247 GDP + 38 tRNA(Ala) + 21 tRNA(Arg) + 32 tRNA(Asn) + 38 tRNA(Asp) + 6 tRNA(Cys) + 22 tRNA(Gln) + 43 tRNA(Glu) + 36 tRNA(Gly) + 19 tRNA(His) + 35 tRNA(Ile) + 50 tRNA(Leu) + 47 tRNA(Lys) + 18 tRNA(Met) + 35 tRNA(Phe) + 35 tRNA(Pro) + 35 tRNA(Ser) + 30 tRNA(Thr) + 10 tRNA(Trp) + 28 tRNA(Tyr) + 45 tRNA(Val) + YMR278W_peptide  (cytoplasm)

19236. r_YMR281W_peptide_translation
   1222 H2O + 611 ATP + 611 GTP + 18 Ala-tRNA(Ala) + 13 Arg-tRNA(Arg) + 22 Asn-tRNA(Asn) + 15 Asp-tRNA(Asp) + 2 Cys-tRNA(Cys) + 11 Gln-tRNA(Gln) + 13 Glu-tRNA(Glu) + 7 Gly-tRNA(Gly) + 10 His-tRNA(His) + 28 Ile-tRNA(Ile) + 29 Leu-tRNA(Leu) + 20 Lys-tRNA(Lys) + 8 Met-tRNA(Met) + 17 Phe-tRNA(Phe) + 12 Pro-tRNA(Pro) + 22 Ser-tRNA(Ser) + 14 Thr-tRNA(Thr) + 5 Trp-tRNA(Trp) + 17 Tyr-tRNA(Tyr) + 22 Val-tRNA(Val) => 1222 H+ + 1222 phosphate + 611 ADP + 611 GDP + 18 tRNA(Ala) + 13 tRNA(Arg) + 22 tRNA(Asn) + 15 tRNA(Asp) + 2 tRNA(Cys) + 11 tRNA(Gln) + 13 tRNA(Glu) + 7 tRNA(Gly) + 10 tRNA(His) + 28 tRNA(Ile) + 29 tRNA(Leu) + 20 tRNA(Lys) + 8 tRNA(Met) + 17 tRNA(Phe) + 12 tRNA(Pro) + 22 tRNA(Ser) + 14 tRNA(Thr) + 5 tRNA(Trp) + 17 tRNA(Tyr) + 22 tRNA(Val) + YMR281W_peptide  (cytoplasm)

19237. r_YMR289W_peptide_translation
   1502 H2O + 751 ATP + 751 GTP + 14 Ala-tRNA(Ala) + 22 Arg-tRNA(Arg) + 21 Asn-tRNA(Asn) + 24 Asp-tRNA(Asp) + 8 Cys-tRNA(Cys) + 13 Gln-tRNA(Gln) + 26 Glu-tRNA(Glu) + 22 Gly-tRNA(Gly) + 5 His-tRNA(His) + 28 Ile-tRNA(Ile) + 37 Leu-tRNA(Leu) + 22 Lys-tRNA(Lys) + 14 Met-tRNA(Met) + 14 Phe-tRNA(Phe) + 12 Pro-tRNA(Pro) + 29 Ser-tRNA(Ser) + 23 Thr-tRNA(Thr) + 3 Trp-tRNA(Trp) + 15 Tyr-tRNA(Tyr) + 23 Val-tRNA(Val) => 1502 H+ + 1502 phosphate + 751 ADP + 751 GDP + 14 tRNA(Ala) + 22 tRNA(Arg) + 21 tRNA(Asn) + 24 tRNA(Asp) + 8 tRNA(Cys) + 13 tRNA(Gln) + 26 tRNA(Glu) + 22 tRNA(Gly) + 5 tRNA(His) + 28 tRNA(Ile) + 37 tRNA(Leu) + 22 tRNA(Lys) + 14 tRNA(Met) + 14 tRNA(Phe) + 12 tRNA(Pro) + 29 tRNA(Ser) + 23 tRNA(Thr) + 3 tRNA(Trp) + 15 tRNA(Tyr) + 23 tRNA(Val) + YMR289W_peptide  (cytoplasm)

19238. r_YMR293C_peptide_translation
   1862 H2O + 931 ATP + 931 GTP + 20 Ala-tRNA(Ala) + 19 Arg-tRNA(Arg) + 23 Asn-tRNA(Asn) + 26 Asp-tRNA(Asp) + 6 Cys-tRNA(Cys) + 5 Gln-tRNA(Gln) + 24 Glu-tRNA(Glu) + 37 Gly-tRNA(Gly) + 7 His-tRNA(His) + 34 Ile-tRNA(Ile) + 50 Leu-tRNA(Leu) + 37 Lys-tRNA(Lys) + 8 Met-tRNA(Met) + 22 Phe-tRNA(Phe) + 27 Pro-tRNA(Pro) + 49 Ser-tRNA(Ser) + 23 Thr-tRNA(Thr) + 17 Tyr-tRNA(Tyr) + 31 Val-tRNA(Val) => 1862 H+ + 1862 phosphate + 931 ADP + 931 GDP + 20 tRNA(Ala) + 19 tRNA(Arg) + 23 tRNA(Asn) + 26 tRNA(Asp) + 6 tRNA(Cys) + 5 tRNA(Gln) + 24 tRNA(Glu) + 37 tRNA(Gly) + 7 tRNA(His) + 34 tRNA(Ile) + 50 tRNA(Leu) + 37 tRNA(Lys) + 8 tRNA(Met) + 22 tRNA(Phe) + 27 tRNA(Pro) + 49 tRNA(Ser) + 23 tRNA(Thr) + 17 tRNA(Tyr) + 31 tRNA(Val) + YMR293C_peptide  (cytoplasm)

19239. r_YMR296C_peptide_translation
   2238 H2O + 1119 ATP + 1119 GTP + 36 Ala-tRNA(Ala) + 14 Arg-tRNA(Arg) + 29 Asn-tRNA(Asn) + 24 Asp-tRNA(Asp) + 12 Cys-tRNA(Cys) + 30 Gln-tRNA(Gln) + 33 Glu-tRNA(Glu) + 26 Gly-tRNA(Gly) + 12 His-tRNA(His) + 34 Ile-tRNA(Ile) + 58 Leu-tRNA(Leu) + 34 Lys-tRNA(Lys) + 11 Met-tRNA(Met) + 24 Phe-tRNA(Phe) + 30 Pro-tRNA(Pro) + 47 Ser-tRNA(Ser) + 38 Thr-tRNA(Thr) + 3 Trp-tRNA(Trp) + 24 Tyr-tRNA(Tyr) + 40 Val-tRNA(Val) => 2238 H+ + 2238 phosphate + 1119 ADP + 1119 GDP + 36 tRNA(Ala) + 14 tRNA(Arg) + 29 tRNA(Asn) + 24 tRNA(Asp) + 12 tRNA(Cys) + 30 tRNA(Gln) + 33 tRNA(Glu) + 26 tRNA(Gly) + 12 tRNA(His) + 34 tRNA(Ile) + 58 tRNA(Leu) + 34 tRNA(Lys) + 11 tRNA(Met) + 24 tRNA(Phe) + 30 tRNA(Pro) + 47 tRNA(Ser) + 38 tRNA(Thr) + 3 tRNA(Trp) + 24 tRNA(Tyr) + 40 tRNA(Val) + YMR296C_peptide  (cytoplasm)

19240. r_YMR298W_peptide_translation
   606 H2O + 303 ATP + 303 GTP + 7 Ala-tRNA(Ala) + 6 Arg-tRNA(Arg) + 5 Asn-tRNA(Asn) + 8 Asp-tRNA(Asp) + 5 Cys-tRNA(Cys) + 3 Gln-tRNA(Gln) + 11 Glu-tRNA(Glu) + 8 Gly-tRNA(Gly) + 5 His-tRNA(His) + 14 Ile-tRNA(Ile) + 8 Leu-tRNA(Leu) + 11 Lys-tRNA(Lys) + 3 Met-tRNA(Met) + 6 Phe-tRNA(Phe) + 12 Pro-tRNA(Pro) + 9 Ser-tRNA(Ser) + 9 Thr-tRNA(Thr) + 2 Trp-tRNA(Trp) + 10 Tyr-tRNA(Tyr) + 9 Val-tRNA(Val) => 606 H+ + 606 phosphate + 303 ADP + 303 GDP + 7 tRNA(Ala) + 6 tRNA(Arg) + 5 tRNA(Asn) + 8 tRNA(Asp) + 5 tRNA(Cys) + 3 tRNA(Gln) + 11 tRNA(Glu) + 8 tRNA(Gly) + 5 tRNA(His) + 14 tRNA(Ile) + 8 tRNA(Leu) + 11 tRNA(Lys) + 3 tRNA(Met) + 6 tRNA(Phe) + 12 tRNA(Pro) + 9 tRNA(Ser) + 9 tRNA(Thr) + 2 tRNA(Trp) + 10 tRNA(Tyr) + 9 tRNA(Val) + YMR298W_peptide  (cytoplasm)

19241. r_YMR300C_peptide_translation
   2046 H2O + 1023 ATP + 1023 GTP + 39 Ala-tRNA(Ala) + 31 Arg-tRNA(Arg) + 31 Asn-tRNA(Asn) + 31 Asp-tRNA(Asp) + 14 Cys-tRNA(Cys) + 12 Gln-tRNA(Gln) + 36 Glu-tRNA(Glu) + 41 Gly-tRNA(Gly) + 10 His-tRNA(His) + 32 Ile-tRNA(Ile) + 38 Leu-tRNA(Leu) + 29 Lys-tRNA(Lys) + 11 Met-tRNA(Met) + 20 Phe-tRNA(Phe) + 21 Pro-tRNA(Pro) + 28 Ser-tRNA(Ser) + 23 Thr-tRNA(Thr) + 25 Tyr-tRNA(Tyr) + 39 Val-tRNA(Val) => 2046 H+ + 2046 phosphate + 1023 ADP + 1023 GDP + 39 tRNA(Ala) + 31 tRNA(Arg) + 31 tRNA(Asn) + 31 tRNA(Asp) + 14 tRNA(Cys) + 12 tRNA(Gln) + 36 tRNA(Glu) + 41 tRNA(Gly) + 10 tRNA(His) + 32 tRNA(Ile) + 38 tRNA(Leu) + 29 tRNA(Lys) + 11 tRNA(Met) + 20 tRNA(Phe) + 21 tRNA(Pro) + 28 tRNA(Ser) + 23 tRNA(Thr) + 25 tRNA(Tyr) + 39 tRNA(Val) + YMR300C_peptide  (cytoplasm)

19242. r_YMR301C_peptide_translation
   2766 H2O + 1383 ATP + 1383 GTP + 49 Ala-tRNA(Ala) + 40 Arg-tRNA(Arg) + 34 Asn-tRNA(Asn) + 35 Asp-tRNA(Asp) + 4 Cys-tRNA(Cys) + 27 Gln-tRNA(Gln) + 29 Glu-tRNA(Glu) + 41 Gly-tRNA(Gly) + 11 His-tRNA(His) + 56 Ile-tRNA(Ile) + 80 Leu-tRNA(Leu) + 47 Lys-tRNA(Lys) + 16 Met-tRNA(Met) + 37 Phe-tRNA(Phe) + 23 Pro-tRNA(Pro) + 44 Ser-tRNA(Ser) + 46 Thr-tRNA(Thr) + 8 Trp-tRNA(Trp) + 16 Tyr-tRNA(Tyr) + 48 Val-tRNA(Val) => 2766 H+ + 2766 phosphate + 1383 ADP + 1383 GDP + 49 tRNA(Ala) + 40 tRNA(Arg) + 34 tRNA(Asn) + 35 tRNA(Asp) + 4 tRNA(Cys) + 27 tRNA(Gln) + 29 tRNA(Glu) + 41 tRNA(Gly) + 11 tRNA(His) + 56 tRNA(Ile) + 80 tRNA(Leu) + 47 tRNA(Lys) + 16 tRNA(Met) + 37 tRNA(Phe) + 23 tRNA(Pro) + 44 tRNA(Ser) + 46 tRNA(Thr) + 8 tRNA(Trp) + 16 tRNA(Tyr) + 48 tRNA(Val) + YMR301C_peptide  (cytoplasm)

19243. r_YMR303C_peptide_translation
   1398 H2O + 699 ATP + 699 GTP + 37 Ala-tRNA(Ala) + 8 Arg-tRNA(Arg) + 13 Asn-tRNA(Asn) + 15 Asp-tRNA(Asp) + 8 Cys-tRNA(Cys) + 6 Gln-tRNA(Gln) + 21 Glu-tRNA(Glu) + 42 Gly-tRNA(Gly) + 11 His-tRNA(His) + 22 Ile-tRNA(Ile) + 25 Leu-tRNA(Leu) + 24 Lys-tRNA(Lys) + 6 Met-tRNA(Met) + 8 Phe-tRNA(Phe) + 15 Pro-tRNA(Pro) + 24 Ser-tRNA(Ser) + 14 Thr-tRNA(Thr) + 5 Trp-tRNA(Trp) + 13 Tyr-tRNA(Tyr) + 32 Val-tRNA(Val) => 1398 H+ + 1398 phosphate + 699 ADP + 699 GDP + 37 tRNA(Ala) + 8 tRNA(Arg) + 13 tRNA(Asn) + 15 tRNA(Asp) + 8 tRNA(Cys) + 6 tRNA(Gln) + 21 tRNA(Glu) + 42 tRNA(Gly) + 11 tRNA(His) + 22 tRNA(Ile) + 25 tRNA(Leu) + 24 tRNA(Lys) + 6 tRNA(Met) + 8 tRNA(Phe) + 15 tRNA(Pro) + 24 tRNA(Ser) + 14 tRNA(Thr) + 5 tRNA(Trp) + 13 tRNA(Tyr) + 32 tRNA(Val) + YMR303C_peptide  (cytoplasm)

19244. r_YMR306W_peptide_translation
   7146 H2O + 3573 ATP + 3573 GTP + 92 Ala-tRNA(Ala) + 82 Arg-tRNA(Arg) + 80 Asn-tRNA(Asn) + 70 Asp-tRNA(Asp) + 26 Cys-tRNA(Cys) + 61 Gln-tRNA(Gln) + 103 Glu-tRNA(Glu) + 89 Gly-tRNA(Gly) + 38 His-tRNA(His) + 132 Ile-tRNA(Ile) + 206 Leu-tRNA(Leu) + 100 Lys-tRNA(Lys) + 44 Met-tRNA(Met) + 154 Phe-tRNA(Phe) + 75 Pro-tRNA(Pro) + 133 Ser-tRNA(Ser) + 96 Thr-tRNA(Thr) + 39 Trp-tRNA(Trp) + 81 Tyr-tRNA(Tyr) + 85 Val-tRNA(Val) => 7146 H+ + 7146 phosphate + 3573 ADP + 3573 GDP + 92 tRNA(Ala) + 82 tRNA(Arg) + 80 tRNA(Asn) + 70 tRNA(Asp) + 26 tRNA(Cys) + 61 tRNA(Gln) + 103 tRNA(Glu) + 89 tRNA(Gly) + 38 tRNA(His) + 132 tRNA(Ile) + 206 tRNA(Leu) + 100 tRNA(Lys) + 44 tRNA(Met) + 154 tRNA(Phe) + 75 tRNA(Pro) + 133 tRNA(Ser) + 96 tRNA(Thr) + 39 tRNA(Trp) + 81 tRNA(Tyr) + 85 tRNA(Val) + YMR306W_peptide  (cytoplasm)

19245. r_YMR313C_peptide_translation
   2574 H2O + 1287 ATP + 1287 GTP + 26 Ala-tRNA(Ala) + 30 Arg-tRNA(Arg) + 43 Asn-tRNA(Asn) + 24 Asp-tRNA(Asp) + 12 Cys-tRNA(Cys) + 22 Gln-tRNA(Gln) + 41 Glu-tRNA(Glu) + 27 Gly-tRNA(Gly) + 12 His-tRNA(His) + 54 Ile-tRNA(Ile) + 80 Leu-tRNA(Leu) + 43 Lys-tRNA(Lys) + 15 Met-tRNA(Met) + 27 Phe-tRNA(Phe) + 32 Pro-tRNA(Pro) + 43 Ser-tRNA(Ser) + 39 Thr-tRNA(Thr) + 7 Trp-tRNA(Trp) + 27 Tyr-tRNA(Tyr) + 39 Val-tRNA(Val) => 2574 H+ + 2574 phosphate + 1287 ADP + 1287 GDP + 26 tRNA(Ala) + 30 tRNA(Arg) + 43 tRNA(Asn) + 24 tRNA(Asp) + 12 tRNA(Cys) + 22 tRNA(Gln) + 41 tRNA(Glu) + 27 tRNA(Gly) + 12 tRNA(His) + 54 tRNA(Ile) + 80 tRNA(Leu) + 43 tRNA(Lys) + 15 tRNA(Met) + 27 tRNA(Phe) + 32 tRNA(Pro) + 43 tRNA(Ser) + 39 tRNA(Thr) + 7 tRNA(Trp) + 27 tRNA(Tyr) + 39 tRNA(Val) + YMR313C_peptide  (cytoplasm)

19246. r_YMR318C_peptide_translation
   1446 H2O + 723 ATP + 723 GTP + 19 Ala-tRNA(Ala) + 11 Arg-tRNA(Arg) + 10 Asn-tRNA(Asn) + 20 Asp-tRNA(Asp) + 10 Cys-tRNA(Cys) + 7 Gln-tRNA(Gln) + 25 Glu-tRNA(Glu) + 38 Gly-tRNA(Gly) + 11 His-tRNA(His) + 24 Ile-tRNA(Ile) + 24 Leu-tRNA(Leu) + 30 Lys-tRNA(Lys) + 12 Met-tRNA(Met) + 11 Phe-tRNA(Phe) + 18 Pro-tRNA(Pro) + 26 Ser-tRNA(Ser) + 12 Thr-tRNA(Thr) + 4 Trp-tRNA(Trp) + 17 Tyr-tRNA(Tyr) + 32 Val-tRNA(Val) => 1446 H+ + 1446 phosphate + 723 ADP + 723 GDP + 19 tRNA(Ala) + 11 tRNA(Arg) + 10 tRNA(Asn) + 20 tRNA(Asp) + 10 tRNA(Cys) + 7 tRNA(Gln) + 25 tRNA(Glu) + 38 tRNA(Gly) + 11 tRNA(His) + 24 tRNA(Ile) + 24 tRNA(Leu) + 30 tRNA(Lys) + 12 tRNA(Met) + 11 tRNA(Phe) + 18 tRNA(Pro) + 26 tRNA(Ser) + 12 tRNA(Thr) + 4 tRNA(Trp) + 17 tRNA(Tyr) + 32 tRNA(Val) + YMR318C_peptide  (cytoplasm)

19247. r_YMR319C_peptide_translation
   2214 H2O + 1107 ATP + 1107 GTP + 31 Ala-tRNA(Ala) + 30 Arg-tRNA(Arg) + 24 Asn-tRNA(Asn) + 32 Asp-tRNA(Asp) + 9 Cys-tRNA(Cys) + 17 Gln-tRNA(Gln) + 35 Glu-tRNA(Glu) + 38 Gly-tRNA(Gly) + 10 His-tRNA(His) + 53 Ile-tRNA(Ile) + 41 Leu-tRNA(Leu) + 23 Lys-tRNA(Lys) + 14 Met-tRNA(Met) + 28 Phe-tRNA(Phe) + 19 Pro-tRNA(Pro) + 34 Ser-tRNA(Ser) + 36 Thr-tRNA(Thr) + 16 Trp-tRNA(Trp) + 19 Tyr-tRNA(Tyr) + 44 Val-tRNA(Val) => 2214 H+ + 2214 phosphate + 1107 ADP + 1107 GDP + 31 tRNA(Ala) + 30 tRNA(Arg) + 24 tRNA(Asn) + 32 tRNA(Asp) + 9 tRNA(Cys) + 17 tRNA(Gln) + 35 tRNA(Glu) + 38 tRNA(Gly) + 10 tRNA(His) + 53 tRNA(Ile) + 41 tRNA(Leu) + 23 tRNA(Lys) + 14 tRNA(Met) + 28 tRNA(Phe) + 19 tRNA(Pro) + 34 tRNA(Ser) + 36 tRNA(Thr) + 16 tRNA(Trp) + 19 tRNA(Tyr) + 44 tRNA(Val) + YMR319C_peptide  (cytoplasm)

19248. r_YMR322C_peptide_translation
   954 H2O + 477 ATP + 477 GTP + 23 Ala-tRNA(Ala) + 9 Arg-tRNA(Arg) + 12 Asn-tRNA(Asn) + 15 Asp-tRNA(Asp) + Cys-tRNA(Cys) + Gln-tRNA(Gln) + 12 Glu-tRNA(Glu) + 21 Gly-tRNA(Gly) + 6 His-tRNA(His) + 19 Ile-tRNA(Ile) + 18 Leu-tRNA(Leu) + 19 Lys-tRNA(Lys) + 3 Met-tRNA(Met) + 15 Phe-tRNA(Phe) + 9 Pro-tRNA(Pro) + 15 Ser-tRNA(Ser) + 16 Thr-tRNA(Thr) + 2 Trp-tRNA(Trp) + 10 Tyr-tRNA(Tyr) + 12 Val-tRNA(Val) => 954 H+ + 954 phosphate + 477 ADP + 477 GDP + 23 tRNA(Ala) + 9 tRNA(Arg) + 12 tRNA(Asn) + 15 tRNA(Asp) + tRNA(Cys) + tRNA(Gln) + 12 tRNA(Glu) + 21 tRNA(Gly) + 6 tRNA(His) + 19 tRNA(Ile) + 18 tRNA(Leu) + 19 tRNA(Lys) + 3 tRNA(Met) + 15 tRNA(Phe) + 9 tRNA(Pro) + 15 tRNA(Ser) + 16 tRNA(Thr) + 2 tRNA(Trp) + 10 tRNA(Tyr) + 12 tRNA(Val) + YMR322C_peptide  (cytoplasm)

19249. r_YMR323W_peptide_translation
   1754 H2O + 877 ATP + 877 GTP + 46 Ala-tRNA(Ala) + 17 Arg-tRNA(Arg) + 21 Asn-tRNA(Asn) + 27 Asp-tRNA(Asp) + 7 Cys-tRNA(Cys) + 11 Gln-tRNA(Gln) + 30 Glu-tRNA(Glu) + 38 Gly-tRNA(Gly) + 10 His-tRNA(His) + 33 Ile-tRNA(Ile) + 37 Leu-tRNA(Leu) + 26 Lys-tRNA(Lys) + 9 Met-tRNA(Met) + 12 Phe-tRNA(Phe) + 16 Pro-tRNA(Pro) + 32 Ser-tRNA(Ser) + 19 Thr-tRNA(Thr) + 5 Trp-tRNA(Trp) + 14 Tyr-tRNA(Tyr) + 28 Val-tRNA(Val) => 1754 H+ + 1754 phosphate + 877 ADP + 877 GDP + 46 tRNA(Ala) + 17 tRNA(Arg) + 21 tRNA(Asn) + 27 tRNA(Asp) + 7 tRNA(Cys) + 11 tRNA(Gln) + 30 tRNA(Glu) + 38 tRNA(Gly) + 10 tRNA(His) + 33 tRNA(Ile) + 37 tRNA(Leu) + 26 tRNA(Lys) + 9 tRNA(Met) + 12 tRNA(Phe) + 16 tRNA(Pro) + 32 tRNA(Ser) + 19 tRNA(Thr) + 5 tRNA(Trp) + 14 tRNA(Tyr) + 28 tRNA(Val) + YMR323W_peptide  (cytoplasm)

19250. r_YNL003C_peptide_translation
   1142 H2O + 571 ATP + 571 GTP + 24 Ala-tRNA(Ala) + 14 Arg-tRNA(Arg) + 8 Asn-tRNA(Asn) + 6 Asp-tRNA(Asp) + 4 Cys-tRNA(Cys) + 10 Gln-tRNA(Gln) + 11 Glu-tRNA(Glu) + 27 Gly-tRNA(Gly) + 3 His-tRNA(His) + 20 Ile-tRNA(Ile) + 25 Leu-tRNA(Leu) + 16 Lys-tRNA(Lys) + 9 Met-tRNA(Met) + 15 Phe-tRNA(Phe) + 11 Pro-tRNA(Pro) + 28 Ser-tRNA(Ser) + 24 Thr-tRNA(Thr) + 5 Trp-tRNA(Trp) + 11 Tyr-tRNA(Tyr) + 14 Val-tRNA(Val) => 1142 H+ + 1142 phosphate + 571 ADP + 571 GDP + 24 tRNA(Ala) + 14 tRNA(Arg) + 8 tRNA(Asn) + 6 tRNA(Asp) + 4 tRNA(Cys) + 10 tRNA(Gln) + 11 tRNA(Glu) + 27 tRNA(Gly) + 3 tRNA(His) + 20 tRNA(Ile) + 25 tRNA(Leu) + 16 tRNA(Lys) + 9 tRNA(Met) + 15 tRNA(Phe) + 11 tRNA(Pro) + 28 tRNA(Ser) + 24 tRNA(Thr) + 5 tRNA(Trp) + 11 tRNA(Tyr) + 14 tRNA(Val) + YNL003C_peptide  (cytoplasm)

19251. r_YNL009W_peptide_translation
   1686 H2O + 843 ATP + 843 GTP + 24 Ala-tRNA(Ala) + 19 Arg-tRNA(Arg) + 18 Asn-tRNA(Asn) + 31 Asp-tRNA(Asp) + 2 Cys-tRNA(Cys) + 15 Gln-tRNA(Gln) + 24 Glu-tRNA(Glu) + 27 Gly-tRNA(Gly) + 7 His-tRNA(His) + 36 Ile-tRNA(Ile) + 35 Leu-tRNA(Leu) + 47 Lys-tRNA(Lys) + 16 Met-tRNA(Met) + 21 Phe-tRNA(Phe) + 12 Pro-tRNA(Pro) + 22 Ser-tRNA(Ser) + 29 Thr-tRNA(Thr) + 4 Trp-tRNA(Trp) + 12 Tyr-tRNA(Tyr) + 20 Val-tRNA(Val) => 1686 H+ + 1686 phosphate + 843 ADP + 843 GDP + 24 tRNA(Ala) + 19 tRNA(Arg) + 18 tRNA(Asn) + 31 tRNA(Asp) + 2 tRNA(Cys) + 15 tRNA(Gln) + 24 tRNA(Glu) + 27 tRNA(Gly) + 7 tRNA(His) + 36 tRNA(Ile) + 35 tRNA(Leu) + 47 tRNA(Lys) + 16 tRNA(Met) + 21 tRNA(Phe) + 12 tRNA(Pro) + 22 tRNA(Ser) + 29 tRNA(Thr) + 4 tRNA(Trp) + 12 tRNA(Tyr) + 20 tRNA(Val) + YNL009W_peptide  (cytoplasm)

19252. r_YNL029C_peptide_translation
   2094 H2O + 1047 ATP + 1047 GTP + 20 Ala-tRNA(Ala) + 27 Arg-tRNA(Arg) + 33 Asn-tRNA(Asn) + 38 Asp-tRNA(Asp) + 13 Cys-tRNA(Cys) + 16 Gln-tRNA(Gln) + 40 Glu-tRNA(Glu) + 27 Gly-tRNA(Gly) + 17 His-tRNA(His) + 36 Ile-tRNA(Ile) + 42 Leu-tRNA(Leu) + 33 Lys-tRNA(Lys) + 12 Met-tRNA(Met) + 41 Phe-tRNA(Phe) + 16 Pro-tRNA(Pro) + 29 Ser-tRNA(Ser) + 21 Thr-tRNA(Thr) + 11 Trp-tRNA(Trp) + 26 Tyr-tRNA(Tyr) + 25 Val-tRNA(Val) => 2094 H+ + 2094 phosphate + 1047 ADP + 1047 GDP + 20 tRNA(Ala) + 27 tRNA(Arg) + 33 tRNA(Asn) + 38 tRNA(Asp) + 13 tRNA(Cys) + 16 tRNA(Gln) + 40 tRNA(Glu) + 27 tRNA(Gly) + 17 tRNA(His) + 36 tRNA(Ile) + 42 tRNA(Leu) + 33 tRNA(Lys) + 12 tRNA(Met) + 41 tRNA(Phe) + 16 tRNA(Pro) + 29 tRNA(Ser) + 21 tRNA(Thr) + 11 tRNA(Trp) + 26 tRNA(Tyr) + 25 tRNA(Val) + YNL029C_peptide  (cytoplasm)

19253. r_YNL036W_peptide_translation
   890 H2O + 445 ATP + 445 GTP + 11 Ala-tRNA(Ala) + 5 Arg-tRNA(Arg) + 19 Asn-tRNA(Asn) + 9 Asp-tRNA(Asp) + 9 Cys-tRNA(Cys) + 12 Gln-tRNA(Gln) + 12 Glu-tRNA(Glu) + 10 Gly-tRNA(Gly) + 10 His-tRNA(His) + 14 Ile-tRNA(Ile) + 23 Leu-tRNA(Leu) + 14 Lys-tRNA(Lys) + 4 Met-tRNA(Met) + 6 Phe-tRNA(Phe) + 7 Pro-tRNA(Pro) + 16 Ser-tRNA(Ser) + 18 Thr-tRNA(Thr) + 2 Trp-tRNA(Trp) + 8 Tyr-tRNA(Tyr) + 13 Val-tRNA(Val) => 890 H+ + 890 phosphate + 445 ADP + 445 GDP + 11 tRNA(Ala) + 5 tRNA(Arg) + 19 tRNA(Asn) + 9 tRNA(Asp) + 9 tRNA(Cys) + 12 tRNA(Gln) + 12 tRNA(Glu) + 10 tRNA(Gly) + 10 tRNA(His) + 14 tRNA(Ile) + 23 tRNA(Leu) + 14 tRNA(Lys) + 4 tRNA(Met) + 6 tRNA(Phe) + 7 tRNA(Pro) + 16 tRNA(Ser) + 18 tRNA(Thr) + 2 tRNA(Trp) + 8 tRNA(Tyr) + 13 tRNA(Val) + YNL036W_peptide  (cytoplasm)

19254. r_YNL037C_peptide_translation
   1446 H2O + 723 ATP + 723 GTP + 29 Ala-tRNA(Ala) + 18 Arg-tRNA(Arg) + 19 Asn-tRNA(Asn) + 18 Asp-tRNA(Asp) + 8 Gln-tRNA(Gln) + 22 Glu-tRNA(Glu) + 32 Gly-tRNA(Gly) + 10 His-tRNA(His) + 32 Ile-tRNA(Ile) + 28 Leu-tRNA(Leu) + 26 Lys-tRNA(Lys) + 9 Met-tRNA(Met) + 12 Phe-tRNA(Phe) + 13 Pro-tRNA(Pro) + 20 Ser-tRNA(Ser) + 30 Thr-tRNA(Thr) + 2 Trp-tRNA(Trp) + 8 Tyr-tRNA(Tyr) + 25 Val-tRNA(Val) => 1446 H+ + 1446 phosphate + 723 ADP + 723 GDP + 29 tRNA(Ala) + 18 tRNA(Arg) + 19 tRNA(Asn) + 18 tRNA(Asp) + 8 tRNA(Gln) + 22 tRNA(Glu) + 32 tRNA(Gly) + 10 tRNA(His) + 32 tRNA(Ile) + 28 tRNA(Leu) + 26 tRNA(Lys) + 9 tRNA(Met) + 12 tRNA(Phe) + 13 tRNA(Pro) + 20 tRNA(Ser) + 30 tRNA(Thr) + 2 tRNA(Trp) + 8 tRNA(Tyr) + 25 tRNA(Val) + YNL037C_peptide  (cytoplasm)

19255. r_YNL038W_peptide_translation
   922 H2O + 461 ATP + 461 GTP + 4 Ala-tRNA(Ala) + 18 Arg-tRNA(Arg) + 13 Asn-tRNA(Asn) + 6 Asp-tRNA(Asp) + 2 Cys-tRNA(Cys) + 10 Gln-tRNA(Gln) + 13 Glu-tRNA(Glu) + 11 Gly-tRNA(Gly) + 2 His-tRNA(His) + 28 Ile-tRNA(Ile) + 24 Leu-tRNA(Leu) + 18 Lys-tRNA(Lys) + 5 Met-tRNA(Met) + 18 Phe-tRNA(Phe) + 7 Pro-tRNA(Pro) + 16 Ser-tRNA(Ser) + 9 Thr-tRNA(Thr) + Trp-tRNA(Trp) + 7 Tyr-tRNA(Tyr) + 18 Val-tRNA(Val) => 922 H+ + 922 phosphate + 461 ADP + 461 GDP + 4 tRNA(Ala) + 18 tRNA(Arg) + 13 tRNA(Asn) + 6 tRNA(Asp) + 2 tRNA(Cys) + 10 tRNA(Gln) + 13 tRNA(Glu) + 11 tRNA(Gly) + 2 tRNA(His) + 28 tRNA(Ile) + 24 tRNA(Leu) + 18 tRNA(Lys) + 5 tRNA(Met) + 18 tRNA(Phe) + 7 tRNA(Pro) + 16 tRNA(Ser) + 9 tRNA(Thr) + tRNA(Trp) + 7 tRNA(Tyr) + 18 tRNA(Val) + YNL038W_peptide  (cytoplasm)

19256. r_YNL045W_peptide_translation
   2690 H2O + 1345 ATP + 1345 GTP + 35 Ala-tRNA(Ala) + 29 Arg-tRNA(Arg) + 33 Asn-tRNA(Asn) + 46 Asp-tRNA(Asp) + 6 Cys-tRNA(Cys) + 25 Gln-tRNA(Gln) + 39 Glu-tRNA(Glu) + 28 Gly-tRNA(Gly) + 21 His-tRNA(His) + 42 Ile-tRNA(Ile) + 66 Leu-tRNA(Leu) + 46 Lys-tRNA(Lys) + 10 Met-tRNA(Met) + 47 Phe-tRNA(Phe) + 34 Pro-tRNA(Pro) + 53 Ser-tRNA(Ser) + 42 Thr-tRNA(Thr) + 13 Trp-tRNA(Trp) + 23 Tyr-tRNA(Tyr) + 34 Val-tRNA(Val) => 2690 H+ + 2690 phosphate + 1345 ADP + 1345 GDP + 35 tRNA(Ala) + 29 tRNA(Arg) + 33 tRNA(Asn) + 46 tRNA(Asp) + 6 tRNA(Cys) + 25 tRNA(Gln) + 39 tRNA(Glu) + 28 tRNA(Gly) + 21 tRNA(His) + 42 tRNA(Ile) + 66 tRNA(Leu) + 46 tRNA(Lys) + 10 tRNA(Met) + 47 tRNA(Phe) + 34 tRNA(Pro) + 53 tRNA(Ser) + 42 tRNA(Thr) + 13 tRNA(Trp) + 23 tRNA(Tyr) + 34 tRNA(Val) + YNL045W_peptide  (cytoplasm)

19257. r_YNL048W_peptide_translation
   2198 H2O + 1099 ATP + 1099 GTP + 24 Ala-tRNA(Ala) + 16 Arg-tRNA(Arg) + 32 Asn-tRNA(Asn) + 30 Asp-tRNA(Asp) + 7 Cys-tRNA(Cys) + 16 Gln-tRNA(Gln) + 26 Glu-tRNA(Glu) + 30 Gly-tRNA(Gly) + 9 His-tRNA(His) + 47 Ile-tRNA(Ile) + 50 Leu-tRNA(Leu) + 53 Lys-tRNA(Lys) + 12 Met-tRNA(Met) + 34 Phe-tRNA(Phe) + 27 Pro-tRNA(Pro) + 39 Ser-tRNA(Ser) + 24 Thr-tRNA(Thr) + 15 Trp-tRNA(Trp) + 24 Tyr-tRNA(Tyr) + 34 Val-tRNA(Val) => 2198 H+ + 2198 phosphate + 1099 ADP + 1099 GDP + 24 tRNA(Ala) + 16 tRNA(Arg) + 32 tRNA(Asn) + 30 tRNA(Asp) + 7 tRNA(Cys) + 16 tRNA(Gln) + 26 tRNA(Glu) + 30 tRNA(Gly) + 9 tRNA(His) + 47 tRNA(Ile) + 50 tRNA(Leu) + 53 tRNA(Lys) + 12 tRNA(Met) + 34 tRNA(Phe) + 27 tRNA(Pro) + 39 tRNA(Ser) + 24 tRNA(Thr) + 15 tRNA(Trp) + 24 tRNA(Tyr) + 34 tRNA(Val) + YNL048W_peptide  (cytoplasm)

19258. r_YNL052W_peptide_translation
   618 H2O + 309 ATP + 309 GTP + 14 Ala-tRNA(Ala) + 9 Arg-tRNA(Arg) + 7 Asn-tRNA(Asn) + 5 Asp-tRNA(Asp) + 11 Gln-tRNA(Gln) + 8 Glu-tRNA(Glu) + 12 Gly-tRNA(Gly) + His-tRNA(His) + 4 Ile-tRNA(Ile) + 13 Leu-tRNA(Leu) + 11 Lys-tRNA(Lys) + 6 Met-tRNA(Met) + 5 Phe-tRNA(Phe) + 6 Pro-tRNA(Pro) + 15 Ser-tRNA(Ser) + 7 Thr-tRNA(Thr) + 6 Trp-tRNA(Trp) + 4 Tyr-tRNA(Tyr) + 10 Val-tRNA(Val) => 618 H+ + 618 phosphate + 309 ADP + 309 GDP + 14 tRNA(Ala) + 9 tRNA(Arg) + 7 tRNA(Asn) + 5 tRNA(Asp) + 11 tRNA(Gln) + 8 tRNA(Glu) + 12 tRNA(Gly) + tRNA(His) + 4 tRNA(Ile) + 13 tRNA(Leu) + 11 tRNA(Lys) + 6 tRNA(Met) + 5 tRNA(Phe) + 6 tRNA(Pro) + 15 tRNA(Ser) + 7 tRNA(Thr) + 6 tRNA(Trp) + 4 tRNA(Tyr) + 10 tRNA(Val) + YNL052W_peptide  (cytoplasm)

19259. r_YNL065W_peptide_translation
   2350 H2O + 1175 ATP + 1175 GTP + 33 Ala-tRNA(Ala) + 25 Arg-tRNA(Arg) + 20 Asn-tRNA(Asn) + 23 Asp-tRNA(Asp) + 15 Cys-tRNA(Cys) + 17 Gln-tRNA(Gln) + 20 Glu-tRNA(Glu) + 46 Gly-tRNA(Gly) + 7 His-tRNA(His) + 48 Ile-tRNA(Ile) + 64 Leu-tRNA(Leu) + 32 Lys-tRNA(Lys) + 19 Met-tRNA(Met) + 38 Phe-tRNA(Phe) + 25 Pro-tRNA(Pro) + 51 Ser-tRNA(Ser) + 42 Thr-tRNA(Thr) + 10 Trp-tRNA(Trp) + 21 Tyr-tRNA(Tyr) + 31 Val-tRNA(Val) => 2350 H+ + 2350 phosphate + 1175 ADP + 1175 GDP + 33 tRNA(Ala) + 25 tRNA(Arg) + 20 tRNA(Asn) + 23 tRNA(Asp) + 15 tRNA(Cys) + 17 tRNA(Gln) + 20 tRNA(Glu) + 46 tRNA(Gly) + 7 tRNA(His) + 48 tRNA(Ile) + 64 tRNA(Leu) + 32 tRNA(Lys) + 19 tRNA(Met) + 38 tRNA(Phe) + 25 tRNA(Pro) + 51 tRNA(Ser) + 42 tRNA(Thr) + 10 tRNA(Trp) + 21 tRNA(Tyr) + 31 tRNA(Val) + YNL065W_peptide  (cytoplasm)

19260. r_YNL071W_peptide_translation
   1934 H2O + 967 ATP + 967 GTP + 55 Ala-tRNA(Ala) + 18 Arg-tRNA(Arg) + 20 Asn-tRNA(Asn) + 22 Asp-tRNA(Asp) + 3 Cys-tRNA(Cys) + 18 Gln-tRNA(Gln) + 34 Glu-tRNA(Glu) + 25 Gly-tRNA(Gly) + 3 His-tRNA(His) + 36 Ile-tRNA(Ile) + 34 Leu-tRNA(Leu) + 39 Lys-tRNA(Lys) + 11 Met-tRNA(Met) + 13 Phe-tRNA(Phe) + 29 Pro-tRNA(Pro) + 46 Ser-tRNA(Ser) + 36 Thr-tRNA(Thr) + 2 Trp-tRNA(Trp) + 9 Tyr-tRNA(Tyr) + 30 Val-tRNA(Val) => 1934 H+ + 1934 phosphate + 967 ADP + 967 GDP + 55 tRNA(Ala) + 18 tRNA(Arg) + 20 tRNA(Asn) + 22 tRNA(Asp) + 3 tRNA(Cys) + 18 tRNA(Gln) + 34 tRNA(Glu) + 25 tRNA(Gly) + 3 tRNA(His) + 36 tRNA(Ile) + 34 tRNA(Leu) + 39 tRNA(Lys) + 11 tRNA(Met) + 13 tRNA(Phe) + 29 tRNA(Pro) + 46 tRNA(Ser) + 36 tRNA(Thr) + 2 tRNA(Trp) + 9 tRNA(Tyr) + 30 tRNA(Val) + YNL071W_peptide  (cytoplasm)

19261. r_YNL073W_peptide_translation
   2310 H2O + 1155 ATP + 1155 GTP + 21 Ala-tRNA(Ala) + 30 Arg-tRNA(Arg) + 35 Asn-tRNA(Asn) + 31 Asp-tRNA(Asp) + 9 Cys-tRNA(Cys) + 27 Gln-tRNA(Gln) + 35 Glu-tRNA(Glu) + 28 Gly-tRNA(Gly) + 9 His-tRNA(His) + 36 Ile-tRNA(Ile) + 72 Leu-tRNA(Leu) + 48 Lys-tRNA(Lys) + 13 Met-tRNA(Met) + 30 Phe-tRNA(Phe) + 27 Pro-tRNA(Pro) + 44 Ser-tRNA(Ser) + 29 Thr-tRNA(Thr) + 4 Trp-tRNA(Trp) + 20 Tyr-tRNA(Tyr) + 29 Val-tRNA(Val) => 2310 H+ + 2310 phosphate + 1155 ADP + 1155 GDP + 21 tRNA(Ala) + 30 tRNA(Arg) + 35 tRNA(Asn) + 31 tRNA(Asp) + 9 tRNA(Cys) + 27 tRNA(Gln) + 35 tRNA(Glu) + 28 tRNA(Gly) + 9 tRNA(His) + 36 tRNA(Ile) + 72 tRNA(Leu) + 48 tRNA(Lys) + 13 tRNA(Met) + 30 tRNA(Phe) + 27 tRNA(Pro) + 44 tRNA(Ser) + 29 tRNA(Thr) + 4 tRNA(Trp) + 20 tRNA(Tyr) + 29 tRNA(Val) + YNL073W_peptide  (cytoplasm)

19262. r_YNL092W_peptide_translation
   1606 H2O + 803 ATP + 803 GTP + 20 Ala-tRNA(Ala) + 17 Arg-tRNA(Arg) + 26 Asn-tRNA(Asn) + 21 Asp-tRNA(Asp) + 11 Cys-tRNA(Cys) + 12 Gln-tRNA(Gln) + 26 Glu-tRNA(Glu) + 26 Gly-tRNA(Gly) + 9 His-tRNA(His) + 31 Ile-tRNA(Ile) + 36 Leu-tRNA(Leu) + 22 Lys-tRNA(Lys) + 13 Met-tRNA(Met) + 17 Phe-tRNA(Phe) + 17 Pro-tRNA(Pro) + 36 Ser-tRNA(Ser) + 15 Thr-tRNA(Thr) + 6 Trp-tRNA(Trp) + 22 Tyr-tRNA(Tyr) + 18 Val-tRNA(Val) => 1606 H+ + 1606 phosphate + 803 ADP + 803 GDP + 20 tRNA(Ala) + 17 tRNA(Arg) + 26 tRNA(Asn) + 21 tRNA(Asp) + 11 tRNA(Cys) + 12 tRNA(Gln) + 26 tRNA(Glu) + 26 tRNA(Gly) + 9 tRNA(His) + 31 tRNA(Ile) + 36 tRNA(Leu) + 22 tRNA(Lys) + 13 tRNA(Met) + 17 tRNA(Phe) + 17 tRNA(Pro) + 36 tRNA(Ser) + 15 tRNA(Thr) + 6 tRNA(Trp) + 22 tRNA(Tyr) + 18 tRNA(Val) + YNL092W_peptide  (cytoplasm)

19263. r_YNL101W_peptide_translation
   2858 H2O + 1429 ATP + 1429 GTP + 35 Ala-tRNA(Ala) + 34 Arg-tRNA(Arg) + 43 Asn-tRNA(Asn) + 33 Asp-tRNA(Asp) + 4 Cys-tRNA(Cys) + 16 Gln-tRNA(Gln) + 22 Glu-tRNA(Glu) + 42 Gly-tRNA(Gly) + 15 His-tRNA(His) + 66 Ile-tRNA(Ile) + 75 Leu-tRNA(Leu) + 35 Lys-tRNA(Lys) + 21 Met-tRNA(Met) + 54 Phe-tRNA(Phe) + 35 Pro-tRNA(Pro) + 75 Ser-tRNA(Ser) + 35 Thr-tRNA(Thr) + 6 Trp-tRNA(Trp) + 22 Tyr-tRNA(Tyr) + 46 Val-tRNA(Val) => 2858 H+ + 2858 phosphate + 1429 ADP + 1429 GDP + 35 tRNA(Ala) + 34 tRNA(Arg) + 43 tRNA(Asn) + 33 tRNA(Asp) + 4 tRNA(Cys) + 16 tRNA(Gln) + 22 tRNA(Glu) + 42 tRNA(Gly) + 15 tRNA(His) + 66 tRNA(Ile) + 75 tRNA(Leu) + 35 tRNA(Lys) + 21 tRNA(Met) + 54 tRNA(Phe) + 35 tRNA(Pro) + 75 tRNA(Ser) + 35 tRNA(Thr) + 6 tRNA(Trp) + 22 tRNA(Tyr) + 46 tRNA(Val) + YNL101W_peptide  (cytoplasm)